# Pentose and glucuronate interconversions - Pseudomonas sp. ML2-2023-6
KEGG pathway psmz00040
Organism: Pseudomonas sp. ML2-2023-6 (Prokaryotes > Bacteria > other Gammaproteobacteria > Pseudomonas)
Derived from the reference map by orthology, which does not show that the pathway is active here.
Only part of this genome's gene assignments is listed here.
Class: Metabolism > Carbohydrate metabolism

Reactions:
* D-Xylulose <=> D-Xylulose 5-phosphate. ATP + D-Xylulose <=> ADP + D-Xylulose 5-phosphate (R01639, EC 2.7.1.17). Catalysed by xylulokinase: xylB (V6L79_14875).
* D-Glucose 1-phosphate => UDP-glucose. UTP + D-Glucose 1-phosphate <=> Diphosphate + UDP-glucose (R00289, EC 2.7.7.9). Catalysed by UTP--glucose-1-phosphate uridylyltransferase: galU (V6L79_15370).
* D-Mannonate <=> 2-Dehydro-3-deoxy-D-gluconate. D-Mannonate <=> 2-Dehydro-3-deoxy-D-gluconate + H2O (R05606, EC 4.2.1.8). Catalysed by mannonate dehydratase: manD (V6L79_07495).
* D-Ribulose 5-phosphate <=> D-Xylulose 5-phosphate (R01529, EC 5.1.3.1). Catalysed by ribulose-phosphate 3-epimerase: rpe (V6L79_05360).
